AGORA2 Escherichia coli MS 45 1: Galactose metabolism
Organism: Escherichia coli MS 45 1
15 reactions and 24 genes.

1. galactose-6-phosphate isomerase, EC 5.3.1.26
   6-Phospho-D-galactose <=> D-Tagatose 6-phosphate  (cytosol)
   Genes: WP_000151731.1 or HMPREF9531_RS12960

2. Galactitol-1-phosphate dehydrogenase, EC 1.1.1.251
   Galactitol 1-phosphate + NAD+ <=> H+ + NADH + D-Tagatose 6-phosphate  (cytosol)
   Genes: (WP_000844230.1 or HMPREF9531_RS15250) or (WP_000844230.1 or HMPREF9531_RS15250)

3. galactonate dehydratase, EC 4.2.1.6
   D-Galactonate => 2-Dehydro-3-deoxy-D-galactonate + H2O  (cytosol)
   Genes: HMPREF9531_RS09965 or HMPREF9531_RS09965

4. 2-dehydro-3-deoxygalactonokinase, EC 2.7.1.58
   2-Dehydro-3-deoxy-D-galactonate + ATP => 2-Dehydro-3-deoxy-D-galactonate 6-phosphate + ADP + H+  (cytosol)
   Genes: HMPREF9531_RS09975 or HMPREF9531_RS08560

5. 2-dehydro-3-deoxy-6-phosphogalactonate aldolase, EC 4.1.2.21
   2-Dehydro-3-deoxy-D-galactonate 6-phosphate <=> Glyceraldehyde 3-phosphate + Pyruvate  (cytosol)
   Genes: (HMPREF9531_RS09970 or HMPREF9531_RS08555) or HMPREF9531_RS20940

6. Tagatose-bisphosphate aldolase, EC 4.1.2.40
   D-Tagatose 1,6-biphosphate <=> Dihydroxyacetone phosphate + Glyceraldehyde 3-phosphate  (cytosol)
   Genes: HMPREF9531_RS04425

7. galactitol-1-phosphate:NAD+ oxidoreductase
   Galactitol 1-phosphate + NAD+ <=> L-Tagatose 6-phosphate + NADH  (cytosol)
   Genes: HMPREF9531_RS15250 or WP_000844230.1

8. 3-Ketolactose galactohydrolase
   3-Ketolactose + H2O <=> 3-Keto-beta-D-galactose + beta D-glucose  (cytosol)
   Genes: HMPREF9531_RS16060 or WP_000177874.1

9. b-galactosidase, EC 3.2.1.23
   H2O + Lactose => D-Galactose + D-glucose  (cytosol)
   Genes: (HMPREF9531_RS16060 or WP_000177874.1) or (WP_000177874.1 or HMPREF9531_RS16060)

10. Galactokinase, EC 2.7.1.6
   ATP + D-Galactose => ADP + D-galactopyranose 1-phosphate + H+  (cytosol)
   Genes: HMPREF9531_RS02655 or WP_000053414.1

11. Galactose-1-Phosphate Uridylyltransferase, EC 2.7.7.10, 2.7.7.64
   D-galactopyranose 1-phosphate + H+ + UTP <=> Diphosphate + UDP-D-galactose(2-)  (cytosol)
   Genes: WP_000191503.1 or HMPREF9531_RS02650

12. UDPglucose 4-Epimerase, EC 5.1.3.2
   UDPglucose <=> UDP-D-galactose(2-)  (cytosol)
   Genes: HMPREF9531_RS02645 or WP_001265443.1

13. UDPglucose-Hexose-1-Phosphate Uridylyltransferase, EC 2.7.7.12
   D-galactopyranose 1-phosphate + UDPglucose <=> D-Glucose 1-phosphate + UDP-D-galactose(2-)  (cytosol)

14. UTP-Glucose-1-Phosphate Uridylyltransferase, EC 2.7.7.9
   D-Glucose 1-phosphate + H+ + UTP <=> Diphosphate + UDPglucose  (cytosol)
   Genes: HMPREF9531_RS22090 or WP_000183053.1 or HMPREF9531_RS07765 or WP_000718995.1

15. 1,4-Lactone hydroxyacylhydrolase
   1,4-Lactone + H2O <=> 4-Hydroxyacid + H+  (cytosol)
   Genes: WP_000635528.1